267671.5 (emmamglass/PATHGENN): Reactions with no subsystem
Organism: Leptospira interrogans serovar Copenhageni str. Fiocruz L1-130
94 reactions and 152 genes.
Gene identifiers with a prefix, such as lbi:LEPBI_I2850, appear to be sequence matches in KEGG and can belong to other species.

- CTP + tRNA with a 3' cytidine <=> tRNA with a 3' CC + PPi + H+ in the cytosol. CTP:tRNA cytidylyltransferase (EC 2.7.7.72), encoded by lbi:LEPBI_I2850 or bba:Bd1820 or fmo:C4N19_00565 or sth:STH1805.
- ATP + tRNA with a 3' CC <=> tRNA with a 3' CCA end + PPi + H+ in the cytosol. ATP:tRNA adenylyltransferase (EC 2.7.7.72), encoded by lbi:LEPBI_I2850 or bba:Bd1820 or fmo:C4N19_00565 or sth:STH1805.
- 2 GTP <=> 2 PPi + 2 H+ + cdiGMP in the cytosol. Pled (EC 2.7.7.65), encoded by sat:SYN_00875 or acp:A2cp1_2585 or ppd:Ppro_1380 or dwd:DSCW_34400 or kst:KSMBR1_1896 or csn:Cyast_1025 or tkm:TK90_0100 or afw:Anae109_2257 or cale:FDN13_13375 or csq:CSCA_1240 or mthr:MSTHT_0740 or mbu:Mbur_2108 or ccz:CCALI_01052 or synp:Syn7502_00472 or pace:A6070_09145 or sua:Saut_0637 or samy:DB32_003169 or gba:J421_2715 or mpy:Mpsy_1340 or dto:TOL2_C38020 or mbu:Mbur_1899 or amyy:YIM_28115 or dsf:UWK_03168 or tjr:TherJR_1765 or dms:E8L03_02300 or tph:TPChic_0981 or apai:APAC_0499 or ppsc:EHS13_33865 or slac:SKTS_23530 or mmet:MCMEM_0128 or psyh:D0S48_12660 or pdx:Psed_6431 or des:DSOUD_1479 or agv:OJF2_49420 or pcay:FRD00_28285.
- cdiGMP + H2O <=> 5'-Phosphoguanylyl(3'->5')guanosine + H+ in the cytosol. Phosphodiesterase (Misleading) (EC 3.1.4.52), encoded by gxl:H845_1457 or salh:HMF8227_02526 or scot:HBA18_16695 or lew:DAI21_21145 or vas:GT360_09370 or enf:AKI40_0896 or amac:MASE_09290 or mad:HP15_p187g91 or kor:AWR26_15100 or keu:S101446_00590.
- 5beta-Cholestane-3alpha,7alpha,26-triol + NAD <=> 3alpha,7alpha-Dihydroxy-5beta-cholestan-26-al + NADH + H+ in the cytosol. rxn03282 (EC 1.1.1.1), encoded by tpe:Tpen_1516 or lic:LIC_11357 or lic:LIC_11586 or lil:LA_0325 or bxe:Bxe_C1266.
- H2O + NAD + 3alpha,7alpha-Dihydroxy-5beta-cholestan-26-al <=> 3alpha,7alpha-Dihydroxy-5beta-cholestanate + NADH + 2 H+ in the cytosol. 3alpha,7alpha-Dihydroxy-5beta-cholestan-26-al:NAD+ oxidoreductase (EC 1.2.1.3), encoded by lic:LIC_12761 or sld:T261_0279.
- 4 Cytochrome c2+ + O2 + 4 H+ <=> 4 Cytochrome c3+ + 2 H2O in the cytosol. Cytochrome C Oxidase (EC 1.7.2.1, 1.9.3.1), encoded by lil:LA_0244 or lil:LA_0242 or hhy:Halhy_4875 or lic:LIC_10209.
- H2S2O3 + O-Acetyl-L-serine + trdrd <=> Acetate + Sulfite + L-Cysteine + trdox + H+ in the cytosol. O3-Acetyl-L-serine acetate-lyase (adding hydrogen sulfide) (EC 2.5.1.47, 2.5.1.49), encoded by lic:LIC_12082 or lic:LIC_11852 or lil:LA_2097.
- Citrate <=> Acetate + Oxaloacetate in the cytosol. Citrate Oxaloacetate-Lyase (Forming Acetate From The Pro-S Carboxymethyl Group Of Citrate) (EC 4.1.3.6), encoded by lil:LA_2841.
- 3 H2O + NADP + H2S <=> NADPH + 5 H+ + Sulfite in the cytosol. Hydrogen Sulfide Nadp Oxidoreductase, encoded by ppse:BN5_0692.
- L-Cysteine + O-Succinyl-L-homoserine => Cystathionine + Succinate + H+ in the cytosol. O-Succinylhomoserine (Thiol)-Lyase (EC 2.5.1.48), encoded by lic:LIC_10101.
- 0.5 L-Alanine + 0.25 L-Arginine + 0.5 L-Asparagine + 0.5 L-Aspartate + 0.05 L-Cysteine + 0.25 L-Glutamine + 0.5 L-Glutamate + 0.5 Glycine + 0.05 L-Histidine + 0.5 L-Isoleucine + 0.5 L-Leucine + 0.5 L-Lysine + 0.25 L-Methionine + 0.5 L-Phenylalanine + 0.25 L-Proline + 0.5 L-Serine + 0.5 L-Threonine + 0.05 L-Tryptophan + 0.25 L-Tyrosine + 0.5 L-Valine + H2O + 20 ATP => Protein biosynthesis + 20 ADP + 20 Phosphate in the cytosol. Protein biosynthesis, no gene assigned.
- 0.4 Protein biosynthesis + 0.15 RNA transcription + 0.05 DNA replication + 0.05 Lipid + 0.2 Cofactor Pool + 20 H2O + 20 ATP => Biomass + 20 ADP + 20 Phosphate in the cytosol. Biomass Reaction, no gene assigned.
- Selenomethionine + H2O + ATP <=> Se-Adenosylselenomethionine + Phosphate + PPi + H+ in the cytosol. Atp:L-Selenomethione S-Adenosyltransferase (EC 2.5.1.6), encoded by lil:LA_2633.
- Methanol + H2O2 => Formaldehyde + 2 H2O in the cytosol. Methanol Hydrogen Peroxide Oxidoreductase (EC 1.11.1.21, 1.11.1.6, 1.11.1.7), encoded by lil:LA_1859 or sauo:BV401_39280.
- 2 Reducedferredoxin + 2 H+ <=> 2 Oxidizedferredoxin + H2 in the cytosol. (FeFe)-hydrogenase (EC 1.12.7.2, 1.12.99.-), encoded by thg:TCELL_1277 or tsc:TSC_c14200 or nth:Nther_0884 or emi:Emin_1130 or hala:Hrd1104_02780 or barc:AOA65_1904.
- 7 H+ + Selenite + 6 Reducedferredoxin <=> 3 H2O + Selenide + 6 Oxidizedferredoxin in the cytosol. Hydrogen-sulfide:ferredoxin oxidoreductase (EC 1.8.7.1), encoded by lil:LA_4216.
- Neurosporene + H2 => zeta-Carotene in the cytosol. Zeta Carotene Hydrogen Donor Oxygen Oxidoreductase, encoded by pof:GS400_07980.
- dTDPglucose <=> dTDP-galactose in the cytosol. dTDPglucose 4-epimerase (EC 5.1.3.2), encoded by lil:LA_3948 or lic:LIC_12202 or vdi:Vdis_0456 or lil:LA_4261 or fcr:HYN56_01755 or lil:LA_1634.
- 4a-Hydroxytetrahydrobiopterin <=> Dihydrobiopterin + H2O in the cytosol. 4a-hydroxytetrahydrobiopterin hydro-lyase (EC 4.2.1.96), encoded by lil:LB_335.
- Adenosine 3-5-bisphosphate + H2O => Phosphate + AMP in the cytosol. 3'(2'),5'-BISPHOSPHATE-NUCLEOTIDASE-RXN (EC 3.1.3.7), encoded by dat:HRM2_10850 or kst:KSMBR1_2007.
- [Protein]-L-serine + UDP-N-acetylglucosamine <=> [Protein]-3-O-(N-acetyl-D-glucosaminyl)-L-serine + UDP in the cytosol. UDP-N-acetyl-D-glucosamine:protein-O-beta-N-acetyl-D-glucosaminyl transferase (EC 2.4.1.255), encoded by mthd:A3224_11795 or hadh:FRZ61_40400 or tvi:Thivi_0880 or sye:Syncc9902_0114.
- N-Acetylmuramoyl-Ala + H2O <=> N-Acetyl-D-muramoate + L-Alanine in the cytosol. N-Acetylmuramoyl-Ala amidohydrolase (EC 3.5.1.28), encoded by lie:LIF_A0392 or cpo:COPRO5265_1143 or lic:LIC_10739 or tfr:BR63_15455 or lil:LA_2200 or lys:LBYS11_15145 or roc:HF520_02550.
- 2-Dehydro-D-galactonate + NADP <=> 2,5-diketo-D-gluconate + NADPH + H+ in the cytosol. 2-dehydro-L-idonate:NADP+ 5-oxidoreductase (EC 1.1.1.274), encoded by svl:Strvi_6015.
- 2-Hydroxyethyl-ThPP + Pyruvate <=> (2S)-2-hydroxy-2-methyl-3-oxobutanoate + TPP in the cytosol. (S)-2-Acetolactate pyruvate-lyase (carboxylating) (EC 2.2.1.6), encoded by lil:LA_2570 or lic:LIC_12764 or rub:GBA63_11955 or lic:LIC_11410.
- 2-Oxobutyrate + 2-Hydroxyethyl-ThPP <=> 2-Aceto-2-hydroxybutanoate + TPP in the cytosol. (S)-2-Aceto-2-hydroxybutanoate pyruvate-lyase (carboxylating) (EC 2.2.1.6), encoded by lil:LA_2570 or lic:LIC_12764 or rub:GBA63_11955 or lic:LIC_11410.
- Pyruvate + 2-Hydroxyethyl-ThPP <=> TPP + ALCTT in the cytosol. 2-Acetolactate pyruvate-lyase (carboxylating) (EC 2.2.1.6), encoded by lil:LA_2570 or lic:LIC_12764 or rub:GBA63_11955 or lic:LIC_11410.
- ATP + Adenylylselenate <=> 3'-Phosphoadenylylselenate + ADP + H+ in the cytosol. ATP:adenylylsulfate 3'-phosphotransferase (EC 2.7.1.25), encoded by tmo:TMO_0687 or trb:HB776_07385 or nmv:NITMOv2_0338 or azc:AZC_0928 or mym:A176_004709.
- H+ + 5 PRPP + 3 Quinolinate => 13 CO + 6 PPi + 3 Nicotinate ribonucleotide in the cytosol. Nicotinate Nucleotide Pyrophosphate Phosphoribosyltransferase Carboxylating, encoded by lil:LA_3086.
- kdo2-lipid a + Undecaprenyl phosphate alpha-L-Ara4N <=> alpha-Kdo-(2->4)-alpha-Kdo-(2->6)-[4-P-L-Ara4N]-lipid A + (2Z,6Z,10Z,14Z,18Z,22Z,26Z,30Z,34E,38E)-3,7,11,15,19,23,27,31,35,39,43-undecamethyltetratetraconta-2,6,10,14,18,22,26,30,34,38,42-undecaen-1-yl phosphate in the cytosol. 4-amino-4-deoxy-alpha-L-arabinopyranosyl ditrans,octacis-undecaprenyl phosphate:KDO2-lipid A 4-amino-4-deoxy-alpha-L-arabinopyranosyltransferase (EC 2.4.2.43), encoded by wgl:WIGMOR_0620.
- (2Z,6Z,10Z,14Z,18Z,22Z,26Z,30Z,34E,38E)-3,7,11,15,19,23,27,31,35,39,43-undecamethyltetratetraconta-2,6,10,14,18,22,26,30,34,38,42-undecaen-1-yl phosphate + UDP-glucose <=> alpha-D-Glucopyranosyl-diphospho-ditrans,octacis-undecaprenol + UMP in the cytosol. UDP-glucose:ditrans,octacis-undecaprenyl-phosphate glucose phosphotransferase (EC 2.7.8.31), encoded by agv:OJF2_64560 or hni:W911_04430 or psu:Psesu_2996.
- Lipid IV(A) + Undecaprenyl phosphate alpha-L-Ara4N <=> Lipid IIA + (2Z,6Z,10Z,14Z,18Z,22Z,26Z,30Z,34E,38E)-3,7,11,15,19,23,27,31,35,39,43-undecamethyltetratetraconta-2,6,10,14,18,22,26,30,34,38,42-undecaen-1-yl phosphate in the cytosol. Undecaprenyl Phosphate-Alpha-L-Ara4N Transferase (EC 2.4.2.43), encoded by wgl:WIGMOR_0620.
- kdo2-lipid iva + Undecaprenyl phosphate alpha-L-Ara4N <=> 4'-alpha-L-Ara4N-alpha-KDO-(2->4)-alpha-KDO-(2->6)-lipid IVA + (2Z,6Z,10Z,14Z,18Z,22Z,26Z,30Z,34E,38E)-3,7,11,15,19,23,27,31,35,39,43-undecamethyltetratetraconta-2,6,10,14,18,22,26,30,34,38,42-undecaen-1-yl phosphate in the cytosol. Undecaprenyl Phosphate-Alpha-L-Ara4N Transferase (EC 2.4.2.43), encoded by wgl:WIGMOR_0620.
- ATP + D-Fructose <=> ADP + H+ + D-fructose-6-phosphate in the cytosol. Fructokinase (EC 2.7.1.1, 2.7.1.4), encoded by bme:BMEI1779.
- N-Acyl-L-homoserine lactone + H2O <=> N-Acyl-L-homoserine + H+ in the cytosol. N-acyl-L-homoserine-lactone lactonohydrolase (EC 3.1.1.81), encoded by tav:G4V39_09295 or lic:LIC_10092.
- Monocarboxylic acid amide + H2O <=> NH3 + Carboxylic acid in the cytosol. Monocarboxylic acid amide amidohydrolase (EC 3.5.1.4), encoded by fbt:D770_25305 or lic:LIC_12392 or lagg:B0E33_10030.
- 2-Glyceride + H2O <=> Carboxylic acid + H+ + Glycerol in the cytosol. 2-Acylglycerol Acylhydrolase (EC 3.1.1.23), encoded by pset:THL1_3734.
- 2 Phosphatidylglycerol dioctadecanoyl <=> Glycerol + cardiolipin tetraoctadecanoyl in the cytosol. cardiolipin synthase (periplasmic, n-C18:0), no gene assigned.
- cardiolipin tetraoctadecanoyl + H2O <=> 1,2-dioctadecanoyl-sn-glycerol 3-phosphate + Phosphatidylglycerol dioctadecanoyl in the cytosol. cardiolipin hydrolase (periplasm, n-C18:0), no gene assigned.
- H+ + strcoa + 1-octadecanoyl-sn-glycerol 3-phosphate <=> CoA + 1,2-dioctadecanoyl-sn-glycerol 3-phosphate in the cytosol. stearoyl-1-acylglycerol-3-phosphate O-acyltransferase (EC 2.3.1.51), no gene assigned.
- 0.005 Phosphatidylglycerol dioctadecanoyl + 0.005 Diglucosyl-1,2 dipalmitoylglycerol + 0.005 Diglucosyl-1,2 dimyristoylglycerol + 0.005 Monoglucosyl-1,2 dipalmitoylglycerol + 0.005 Monoglucosyl-1,2 dimyristoylglycerol + 0.005 Phosphatidylglycerophosphate ditetradecanoyl + 0.005 Phosphatidylglycerophosphate dihexadecanoyl => Lipid in the cytosol. Lipid composition, no gene assigned.
- NAD + 4-(Phosphonooxy)-threonine => NADH + CO2 + 3-Amino-2-oxopropyl phosphate in the cytosol. 4-(phosphonooxy)threonine:NAD oxidoreductase (EC 1.1.1.262), encoded by lic:LIC_12820.
- H2O + Melibiose <=> Galactose + ALPHA-D-GLUCOSE in the cytosol. Melibiose Galactohydrolase (Glc-A), encoded by lic:LIC_11140.
- Vitamin K + NADH + H+ <=> Reduced Vitamin K + NAD in the cytosol. NADH:(quinone-acceptor) oxidoreductase (EC 1.6.5.2), encoded by pact:CA264_10595 or dat:HRM2_16600.
- Citrate <=> Isocitrate in the cytosol. Aconitate Hydratase, Glyoxysome (EC 4.2.1.3), encoded by hyf:DTO96_101282 or lic:LIC_20249.
- tRNA containing cnm5s2U + H2O + O2 <=> tRNA containing 5-aminomethyl-2-thiouridine + H2O2 + Glyoxalate in the cytosol. tRNA containing 5-carboxymethylaminomethyl-2-thiouridine:oxygenoxidoreductase (EC 1.5.3.-), encoded by lic:LIC_10648.
- tRNA containing 5-aminomethyl-2-thiouridine + S-Adenosyl-L-methionine <=> tRNA containing 5-methylaminomethyl-2-thiouridylate + S-Adenosyl-homocysteine + H+ in the cytosol. S-adenosyl-L-methionine:tRNA 5-methylaminomethyl-2-thiouridinemethyltransferase (EC 2.1.1.61), encoded by lic:LIC_10648.
- H2O + NAD + UDP-glucose => NADH + 4 H+ + UDPglucuronate in the cytosol. Udp Glucose Nad 6 Oxidoreductase, encoded by lil:LA_1459.
- N-Acetyl-beta-D-galactosaminyl-(1->4)-beta-D- glucuronosylproteoglycan + UDPglucuronate <=> beta-D-Glucuronosyl-(1->3)-N-acetyl-beta-D-galactosaminyl-(1->4)- beta-D-glucuronosylproteoglycan + UDP in the cytosol. Alpha-D-Glucuronate:N-Acetyl-Beta-D-Galactosaminyl-(1->4)-Beta-D-Glucuronosyl-Proteoglycan 3-Beta-Glucuronosyltransferase (EC 2.4.1.226), encoded by this:HZT40_01845 or pul:NT08PM_0488.
- ATP + N-Acetyl-beta-D-glucosamine <=> 2-acetamido-2-deoxy-1-O-phosphonato-alpha-D-glucopyranose + ADP + H+ in the cytosol. ATP:N-acetyl-D-glucosamine 1-phosphotransferase (EC 2.7.1.162), encoded by lagg:B0E33_08875 or bsto:C0V70_18545.
- H2O + 1,3-Bisphospho-D-glycerate => Phosphate + H+ + 3-Phosphoglycerate in the cytosol. Acylphosphatase (EC 3.6.1.7), encoded by lil:LA_3975.
- 2-Propyn-1-al + H2O + NAD <=> Propynoate + NADH + 2 H+ in the cytosol. 2-Propyn-1-al:NAD+ oxidoreductase (EC 1.2.1.3), encoded by lic:LIC_12761 or sld:T261_0279.
- D-Glc-beta-(1->4)-Glc-alpha-1-diphospho-ditrans,octacis-undecaprenol + GDP-mannose <=> D-Man-alpha-(1->3)-D-Glc-beta-(1->4)-D-Glc-alpha-1-diphospho-ditrans,octacis-undecaprenol + GDP in the cytosol. GDP-mannose:D-Glc-beta-(1->4)-Glc-alpha-1-diphospho-ditrans,octacis-undecaprenol 3-alpha-mannosyltransferase (EC 2.4.1.252), encoded by fes:HER31_17020.
- 2 S + Protein N6-(octanoyl)lysine + S-Adenosyl-L-methionine <=> L-Methionine + H+ + 5'-Deoxyadenosine + Protein N6-(lipoyl)lysine in the cytosol. Protein N6 Octanoyl Lysine Sulfur Sulfurtransferase, encoded by lic:LIC_11646.
- Base Q + tRNA guanine <=> tRNA queuine + Guanine in the cytosol. tRNA-guanine:queuine tRNA-ribosyltransferase (EC 2.4.2.29), encoded by psf:PSE_3210 or lil:LA_3095.
- D-Glucuronyl-N-acetyl-1,3-beta-D-galactosaminylproteoglycan + UDP-N-acetyl-D-galactosamine <=> N-Acetyl-beta-D-galactosaminyl-1,4-beta-D-glucuronyl-N-acetyl-1,3- beta-D-galactosaminylproteoglycan + UDP in the cytosol. Udp-N-Acetyl-D-Galactosamine:D-Glucuronyl-N-Acetyl-1,3-Beta-D-Galactosaminylproteoglycan Beta-1,4-N-Acetylgalactosaminyltransferase (EC 2.4.1.175), encoded by this:HZT40_01845 or pul:NT08PM_0488.
- H2O + 2 NAD + L-Histidinol <=> 2 NADH + 3 H+ + L-Histidine in the cytosol. Histidinol dehydrogenase (EC 1.1.1.23), encoded by lic:LIC_11453.
- (R)-3-Hydroxyacyl-CoA <=> trans-2-Enoyl-CoA + H2O in the cytosol. (3R)-3-hydroxyacyl-CoA hydro-lyase (EC 4.2.1.119), encoded by htu:Htur_2338.
- Ethanol + Q <=> Acetaldehyde + QH2 in the cytosol. ethanol:quinone oxidoreductase (EC 1.1.5.5), encoded by izh:FEM41_11950.
- ATP + H2CO3 + Holo-[carboxylase] <=> Carboxybiotin-carboxyl-carrier protein + ADP + Phosphate + H+ in the cytosol. biotin carboxylase (EC 6.3.4.14), encoded by asip:AQUSIP_19940.
- Se-Adenosylselenohomocysteine + H2O <=> Selenohomocysteine + Adenosine in the cytosol. Se-Adenosylselenohomocysteine hydrolase (EC 3.3.1.1), encoded by lil:LB_106.
- Se-Methylselenocysteine + (5-L-Glutamyl)-peptide <=> 5-L-Glutamyl-Se-methylselenocysteine + Peptide in the cytosol. (5-L-Glutamyl)-Peptide:Se-Methylselenocysteine 5-Glutamyltransferase (EC 2.3.2.2), encoded by lic:LIC_11813.
- Leukotriene C4 + H2O <=> LTD4 + 2-Aminoglutaric acid in the cytosol. gamma-glutamyltranspeptidase family protein (EC 2.3.2.2), encoded by lic:LIC_11813.
- 2-Aminoglutaric acid + H+ + L-3-Cyanoalanine => gamma-Glutamyl-3-aminopropiononitrile + H2O + CO2 in the cytosol. Gamma Glutamyl Beta Aminopropiononitrile Amidohydrolase, encoded by lic:LIC_11813.
- Acyl-[acyl-carrier protein] + NADP <=> trans-2,3-Dehydroacyl-[acyl-carrier protein] + NADPH + H+ in the cytosol. 1.3.1.10-RXN (EC 1.3.1.104, 1.3.1.39), encoded by lkm:EFP84_19320.
- S-(3-Methylbutanoyl)-dihydrolipoamide + CoA <=> Dihydrolipoamide + Isovaleryl-CoA in the cytosol. Dihydrolipoyllysine-Residue (2-Methylpropanoyl)Transferase, Isovaleryl-Coa Forming (EC 2.3.1.168), encoded by efv:CHH26_09260.
- Dihydrolipoamide + NAD <=> NADH + H+ + Lipoamide in the cytosol. Dihydrolipoamide Dehydrogenase (EC 1.8.1.4), encoded by lic:LIC_12475 or lic:LIC_11803 or lic:LIC_11159.
- Lipoamide + H+ + 3-Methyl-2-oxobutanoate => S-(2-Methylpropionyl)-dihydrolipoamide + CO2 in the cytosol. 3-Methyl-2-Oxobutanoate:Lipoamide Oxidoreductase(Decarboxylating And Acceptor-2-Methylpropanoylating) (EC 1.2.4.4), encoded by stq:Spith_2022.
- 2-Oxo-3-methylvalerate + H+ + Lipoamide <=> S-(2-Methylbutanoyl)-dihydrolipoamide + CO2 in the cytosol. 2-oxoisovalerate dehydrogenase, putative / 3-methyl-2-oxobutanoate dehydrogenase, putative / branched-chain alpha-keto acid dehydrogenase E1 alpha subunit, putative (EC 1.2.4.4), encoded by stq:Spith_2022.
- CoA + S-(2-Methylbutanoyl)-dihydrolipoamide <=> 2-Methylbutyryl-CoA + Dihydrolipoamide in the cytosol. Dihydrolipoyllysine-Residue (2-Methylpropanoyl)Transferase, 2-Methylbutanoyl-Coa Forming (EC 2.3.1.168), encoded by efv:CHH26_09260.
- Pyruvate + H+ + Lipoamide => CO2 + S-Acetyldihydrolipoamide in the cytosol. PYRUVATEDECARB-RXN (EC 1.2.4.1), encoded by lil:LA_2010 or lil:LA_2009.
- tRNA uridine + C15812 + ATP <=> tRNA containing s2U + C15811 + PPi + AMP in the cytosol. [enzyme]-S-sulfanylcysteine:tRNA-uridine sulfurtransferase(ATP-hydrolysing) (EC 2.8.1.4), encoded by lil:LA_1487.
- D-GlcA-beta-(1->2)-D-Man-alpha-(1->3)-D-Glc-beta-(1->4)-D-Glc-alpha-1-diphospho-ditrans,octacis-undecaprenol + GDP-mannose <=> D-Man-beta-(1,4)- GlcA-beta-(1,2)-D-Man-alpha-(1,3)-D-Glc-beta-(1,4)-Glc-alpha-1-diphosphoundecaprenol + GDP in the cytosol. GDP-mannose:GlcA-beta-(1->2)-D-Man-alpha-(1->3)-D-Glc-beta-(1->4)-D-Glc-alpha-1-diphospho-ditrans,octacis-undecaprenol 4-beta-mannosyltransferase (EC 2.4.1.251), encoded by mik:FOE78_04005.
- 0.5 CTP + 0.5 UTP + 2 ATP + 0.5 GTP + H2O => RNA transcription + 2 ADP + 2 Phosphate + PPi in the cytosol. RNA transcription, no gene assigned.
- 1,2-Diacyl-sn-glycerol ditetradecanoyl + ATP <=> 1,2-ditetradecanoyl-sn-glycerol 3-phosphate + ADP in the cytosol. diacylglycerol kinase (n-C14:0) (EC 2.7.1.107), no gene assigned.
- 1-tetradecanoyl-sn-glycerol 3-phosphate + H+ + Myristoyl-CoA <=> CoA + 1,2-ditetradecanoyl-sn-glycerol 3-phosphate in the cytosol. myristoyl-1-acylglycerol-3-phosphate O-acyltransferase (EC 2.3.1.51), no gene assigned.
- CDP-1,2-ditetradecanoylglycerol + H2O <=> CMP + H+ + 1,2-ditetradecanoyl-sn-glycerol 3-phosphate in the cytosol. CDP-Diacylglycerol pyrophostatase (n-C14:0) (EC 3.6.1.26), no gene assigned.
- CDP-1,2-dihexadecanoylglycerol + H2O <=> CMP + H+ + 1,2-dihexadecanoyl-sn-glycerol 3-phosphate in the cytosol. CDP-Diacylglycerol pyrophostatase (n-C16:0) (EC 3.6.1.26), no gene assigned.
- 1,2-dihexadecanoyl-sn-glycerol 3-phosphate + H2O <=> 2-hexadecanoyl-sn-glycerol 3-phosphate + H+ + Palmitate in the cytosol. Phospholipase A1 (phosphatidate, n-C16:0) (periplasm) (EC 3.1.1.32), no gene assigned.
- H2O + 2-hexadecanoyl-sn-glycerol 3-phosphate <=> 2 H+ + Glycerol-3-phosphate + Palmitate in the cytosol. Lysophospholipase L2 (2-acylglycerophosphotidate, n-C16:0) (EC 3.1.1.5), no gene assigned.
- CDP-1,2-ditetradecanoylglycerol + Glycerol-3-phosphate <=> Phosphatidylglycerophosphate ditetradecanoyl + CMP in the cytosol. Phosphatidylglycerol synthase (n-C14:0) (EC 2.7.8.5), no gene assigned.
- Glycerol-3-phosphate + Myristoyl-CoA <=> CoA + 1-tetradecanoyl-sn-glycerol 3-phosphate in the cytosol. myristoyl-glycerol-3-phosphate O-acyltransferase (EC 2.3.1.15), no gene assigned.
- Glycerol-3-phosphate + CDP-1,2-dihexadecanoylglycerol <=> Phosphatidylglycerophosphate dihexadecanoyl + CMP in the cytosol. Phosphatidylglycerol synthase (n-C16:0) (EC 2.7.8.5), no gene assigned.
- ATP + 1,2-Diacyl-sn-glycerol dihexadecanoyl <=> ADP + 1,2-dihexadecanoyl-sn-glycerol 3-phosphate in the cytosol. diacylglycerol kinase (n-C16:0) (EC 2.7.1.107), no gene assigned.
- dATP + 0.5 dCTP + TTP + 0.5 dGTP + 4 ATP + H2O => DNA replication + 4 ADP + 4 Phosphate + PPi in the cytosol. DNA replication, no gene assigned.
- NADPH + O2 + 2 H+ + strcoa <=> Octadecenoyl-CoA + 2 H2O + NADP in the cytosol. stearoyl-CoA desaturase (n-C18:0CoA -> n-C18:1CoA), no gene assigned.
- 8 H2O + 8 NAD + NADPH + 8 O2 + 8 CoA + Octadecenoyl-CoA <=> 8 NADH + NADP + 9 Acetyl-CoA + 8 H2O2 + 8 H+ in the cytosol. Fatty acid oxidation (double bond on even num. carbon), peroxisomal, no gene assigned.
- 0.005 Nicotinamide + 0.005 K+ + 0.005 BIOT + 0.005 PAN + 0.005 Pyridoxol + 0.005 Folate + 0.005 ABEE + 0.005 Riboflavin + 0.005 Thiamin + 0.005 Co2+ + 0.005 Mn2+ + 0.005 Mg + 0.005 Na+ + 0.005 Ca2+ + 0.005 Fe2+ + 0.005 Cl- + 0.005 Acetyl-CoA + 0.0005 CoA + 0.0005 FAD + 0.005 NAD + 0.005 NADH + 0.005 NADP + 0.005 NADPH + 0.005 ATP + 0.005 ADP + 0.5 Phosphate + 0.005 PPi + 0.005 GTP + 0.005 GDP => Cofactor Pool in the cytosol. Cofactor Pool, no gene assigned.
- H2O [extracellular] + ATP [cytosol] + 2 K+ [extracellular] + 3 Na+ [extracellular] <=> ADP [cytosol] + Phosphate [cytosol] + H+ [cytosol] + 2 K+ [cytosol] + 3 Na+ [cytosol]. Sodium Pump (EC 3.6.3.9, 7.2.2.l), no gene assigned.
- 1,2-Diacyl-sn-glycerol dihexadecanoyl + UDP-glucose <=> UDP + Monoglucosyl-1,2 dipalmitoylglycerol in the cytosol. palmitoyl-UDP-glucosyltransferase (monoglucosyl), no gene assigned.
- UDP-glucose + Monoglucosyl-1,2 dipalmitoylglycerol <=> UDP + Diglucosyl-1,2 dipalmitoylglycerol in the cytosol. palmitoyl-UDP-glucosyltransferase (diglucosyl), no gene assigned.
- UDP-glucose + 1,2-Diacyl-sn-glycerol ditetradecanoyl <=> UDP + Monoglucosyl-1,2 dimyristoylglycerol in the cytosol. myristoyl-UDP-glucosyltransferase (monoglucosyl), no gene assigned.
- UDP-glucose + Monoglucosyl-1,2 dimyristoylglycerol <=> UDP + Diglucosyl-1,2 dimyristoylglycerol in the cytosol. myristoyl-UDP-glucosyltransferase (diglucosyl), no gene assigned.
- ATP + NH3 + L-Aspartate => L-Asparagine + ADP + Phosphate + H+ in the cytosol. L-Aspartate:ammonia ligase (ADP-forming) (EC 6.3.1.4), no gene assigned.

Genes: lbi:LEPBI_I2850, bba:Bd1820, fmo:C4N19_00565, sth:STH1805, gxl:H845_1457, salh:HMF8227_02526, scot:HBA18_16695, lew:DAI21_21145, vas:GT360_09370, enf:AKI40_0896, amac:MASE_09290, mad:HP15_p187g91, kor:AWR26_15100, keu:S101446_00590, agv:OJF2_64560, hni:W911_04430, psu:Psesu_2996, sat:SYN_00875, acp:A2cp1_2585, ppd:Ppro_1380, dwd:DSCW_34400, kst:KSMBR1_1896, csn:Cyast_1025, tkm:TK90_0100, afw:Anae109_2257, cale:FDN13_13375, csq:CSCA_1240, mthr:MSTHT_0740, mbu:Mbur_2108, ccz:CCALI_01052, synp:Syn7502_00472, pace:A6070_09145, sua:Saut_0637, samy:DB32_003169, gba:J421_2715, mpy:Mpsy_1340, dto:TOL2_C38020, mbu:Mbur_1899, amyy:YIM_28115, dsf:UWK_03168, tjr:TherJR_1765, dms:E8L03_02300, tph:TPChic_0981, apai:APAC_0499, ppsc:EHS13_33865, slac:SKTS_23530, mmet:MCMEM_0128, psyh:D0S48_12660, pdx:Psed_6431, des:DSOUD_1479, agv:OJF2_49420, pcay:FRD00_28285, tpe:Tpen_1516, lic:LIC_11357, lic:LIC_11586, lil:LA_0325, bxe:Bxe_C1266, lil:LA_0244, lil:LA_0242, hhy:Halhy_4875, lic:LIC_10209, lic:LIC_12082, lic:LIC_11852, lil:LA_2097, lil:LA_2633, stq:Spith_2022, lil:LA_1859, sauo:BV401_39280, thg:TCELL_1277, tsc:TSC_c14200, nth:Nther_0884, emi:Emin_1130, hala:Hrd1104_02780, barc:AOA65_1904, pof:GS400_07980, lil:LA_3948, lic:LIC_12202, vdi:Vdis_0456, lil:LA_4261, fcr:HYN56_01755, lil:LA_1634, lil:LB_335, dat:HRM2_10850, kst:KSMBR1_2007, mthd:A3224_11795, hadh:FRZ61_40400, tvi:Thivi_0880, sye:Syncc9902_0114, lie:LIF_A0392, cpo:COPRO5265_1143, lic:LIC_10739, tfr:BR63_15455, lil:LA_2200, lys:LBYS11_15145, roc:HF520_02550, svl:Strvi_6015, lil:LA_2570, lic:LIC_12764, rub:GBA63_11955, lic:LIC_11410, tmo:TMO_0687, trb:HB776_07385, nmv:NITMOv2_0338, azc:AZC_0928, mym:A176_004709, ppse:BN5_0692, lil:LA_3086, wgl:WIGMOR_0620, lic:LIC_12475, lic:LIC_11803, lic:LIC_11159, bme:BMEI1779, tav:G4V39_09295, lic:LIC_10092, fbt:D770_25305, lic:LIC_12392, lagg:B0E33_10030, lic:LIC_12820, lic:LIC_11140, pact:CA264_10595, dat:HRM2_16600, hyf:DTO96_101282, lic:LIC_20249, pset:THL1_3734, lic:LIC_10101, lic:LIC_10648, lil:LA_1459, lil:LA_2010, lil:LA_2009, lagg:B0E33_08875, bsto:C0V70_18545, lil:LA_3975, lic:LIC_12761, sld:T261_0279, fes:HER31_17020, lic:LIC_11646, psf:PSE_3210, lil:LA_3095, lil:LA_2841, this:HZT40_01845, pul:NT08PM_0488, lic:LIC_11453, lil:LA_4216, htu:Htur_2338, izh:FEM41_11950, asip:AQUSIP_19940, lil:LB_106, lic:LIC_11813, lkm:EFP84_19320, efv:CHH26_09260, lil:LA_1487, mik:FOE78_04005